One subsystem of EMBL GEMs Cellulomonas massiliensis JC225, a genome-scale metabolic model of Cellulomonas massiliensis JC225: 22 reactions and 19 genes.
The model file names no subsystems; reactions are grouped by the subsystem or pathway that their identifiers have in BiGG, VMH, KEGG or MetaCyc, so a group may be only a fragment of its pathway.

reaction | equation | compartment | EC | gene rule | PMID
Acetylornithine deacetylase | N2-Acetyl-L-ornithine + H2O → Acetate + Ornithine | cytosol | 3.5.1.16 | WP_019137314.1 | -
Ornithine carbamoyltransferase | Carbamoyl phosphate + Ornithine ⇌ L-Citrulline + H+ + Phosphate | cytosol | 2.1.3.3 | WP_019137393.1 | -
Argininosuccinate synthase | L-Aspartate + ATP + L-Citrulline → AMP + N(omega)-(L-Arginino)succinate + H+ + Diphosphate | cytosol | 6.3.4.5 | WP_019137391.1 | -
Argininosuccinate lyase | N(omega)-(L-Arginino)succinate ⇌ L-Arginine + Fumarate | cytosol | 4.3.2.1 | WP_019137390.1 | -
Arginine decarboxylase | L-Arginine + H+ → Agmatine + CO2 | cytosol | 4.1.1.19 | WP_019135351.1 | -
Ornithine transaminase | 2-Oxoglutarate + Ornithine → L-Glutamate + L-Glutamate 5-semialdehyde | cytosol | 2.6.1.13 | WP_040398985.1 | -
L-glutamate 5-semialdehyde dehydratase (spontaneous) | L-Glutamate 5-semialdehyde → 1-Pyrroline-5-carboxylate + H+ + H2O | cytosol | - | none (spontaneous) | -
1-pyrroline-5-carboxylate dehydrogenase | 1-Pyrroline-5-carboxylate + 2 H2O + NAD+ → L-Glutamate + H+ + NADH | cytosol | 1.5.1.12 | WP_051016078.1 | -
N-acetylglutamate synthase | Acetyl-CoA + L-Glutamate → N-Acetyl-L-glutamate + CoA + H+ | cytosol | 2.3.1.1 | WP_019135881.1 or WP_019137396.1 | -
Acetylglutamate kinase | N-Acetyl-L-glutamate + ATP → N-Acetyl-L-glutamyl 5-phosphate + ADP | cytosol | 2.7.2.8 | WP_019137395.1 | -
N-acetyl-g-glutamyl-phosphate reductase | N-Acetyl-L-glutamate 5-semialdehyde + NADP+ + Phosphate ⇌ N-Acetyl-L-glutamyl 5-phosphate + H+ + NADPH | cytosol | 1.2.1.38 | WP_019137397.1 | -
Acetylornithine transaminase | N2-Acetyl-L-ornithine + 2-Oxoglutarate ⇌ N-Acetyl-L-glutamate 5-semialdehyde + L-Glutamate | cytosol | 2.6.1.11 | WP_019137394.1 | -
N-acetylornithine deacetylase | N-Acetyl-L-glutamate 5-semialdehyde + H2O → Acetate + L-Glutamate 5-semialdehyde | cytosol | - | WP_019137314.1 | -
Glutamate 5-kinase | ATP + L-Glutamate → ADP + L-Glutamate 5-phosphate | cytosol | 2.7.2.11 | WP_019136729.1 | -
Glutamate-5-semialdehyde dehydrogenase | L-Glutamate 5-phosphate + H+ + NADPH → L-Glutamate 5-semialdehyde + NADP+ + Phosphate | cytosol | 1.2.1.41 | WP_019136730.1 | -
Glutamate 5 semialdehyde dehydrogenase | L-Glutamate 5-phosphate + H+ + NADH → L-Glutamate 5-semialdehyde + NAD+ + Phosphate | cytosol | 1.2.1.41 | WP_019136730.1 | -
Pyrroline-5-carboxylate reductase | 1-Pyrroline-5-carboxylate + 2 H+ + NADPH → NADP+ + L-Proline | cytosol | 1.5.1.2 | WP_019136231.1 | -
Proline dehydrogenase | FAD + L-Proline → 1-Pyrroline-5-carboxylate + FADH2 + H+ | cytosol | 1.5.99.8 | WP_051016078.1 | -
Carbamoyl-phosphate synthase (glutamine-hydrolysing) | 2 ATP + L-Glutamine + H2O + Bicarbonate → 2 ADP + Carbamoyl phosphate + L-Glutamate + 2 H+ + Phosphate | cytosol | 6.3.5.5 | WP_019137128.1 or WP_026075450.1 | -
Putrescine Transaminase | 2-Oxoglutarate + Putrescine → 4-Aminobutanal + L-Glutamate | cytosol | 2.6.1.82 | - | -
Succinate-semialdehyde dehydrogenase (NAD) | H2O + NAD+ + Succinic semialdehyde → 2 H+ + NADH + Succinate | cytosol | 1.2.1.24 | WP_019137493.1 | -
Succinate-semialdehyde dehydrogenase (NADP) | H2O + NADP+ + Succinic semialdehyde → 2 H+ + NADPH + Succinate | cytosol | 1.2.1.79 | WP_019137493.1 or WP_051016056.1 | -

Subsystem: Arginine and proline metabolism